# Sulfur cycle - Gordonia insulae
KEGG pathway gom01320
Organism: Gordonia insulae (Prokaryotes > Bacteria > Actinomycetota > Gordonia)
Derived from the reference map by orthology, which does not show that the pathway is active here.
Class: Pathway map

Assimilatory sulfate reduction, sulfate => H2S (module M00176, complete in this genome)
(1) Sulfate => Adenylyl sulfate. ATP + Sulfate <=> Diphosphate + Adenylyl sulfate (R00529, EC 2.7.7.4). Catalysed by bifunctional enzyme CysN/CysC: cysNC_2 (D7316_02436), cysNC_3 (D7316_03683); sulfate adenylyltransferase subunit 1: cysNC_1 (D7316_00104); sulfate adenylyltransferase subunit 2: cysD_1 (D7316_00105), cysD_2 (D7316_02437), cysD_3 (D7316_03682).
(2) Adenylyl sulfate => 3'-Phosphoadenylyl sulfate. ATP + Adenylyl sulfate <=> ADP + 3'-Phosphoadenylyl sulfate (R00509, EC 2.7.1.25). Catalysed by bifunctional enzyme CysN/CysC: cysNC_2, cysNC_3.
(3) 3'-Phosphoadenylyl sulfate => Sulfite. Thioredoxin + 3'-Phosphoadenylyl sulfate <=> Thioredoxin disulfide + Sulfite + Adenosine 3',5'-bisphosphate (R02021, EC 1.8.4.8). Catalysed by phosphoadenosine phosphosulfate reductase: cysH (D7316_00106).
(4) Sulfite => Hydrogen sulfide. Hydrogen sulfide + 3 NADP+ + 3 H2O <=> Sulfite + 3 NADPH + 3 H+ (R00858, EC 1.8.1.2). Catalysed by sulfite reductase (NADPH) flavoprotein alpha-component: cysJ (D7316_01351), narB (D7316_01817). Alternatively: Hydrogen sulfide + 6 Oxidized ferredoxin + 3 H2O <=> Sulfite + 6 Reduced ferredoxin + 6 H+ (R00859, EC 1.8.7.1). Catalysed by sulfite reductase (ferredoxin): sir (D7316_00107).

Further reactions
* Hydrogen sulfide => L-Cysteine. O-Acetyl-L-serine + Hydrogen sulfide <=> L-Cysteine + Acetate (R00897, EC 2.5.1.47). Catalysed by cysteine synthase: sbnA (D7316_04637).

Modules complete in this genome
* Assimilatory sulfate reduction, sulfate => H2S (M00176)
